Generated by homology with MetaCyc database (JunGeng/Microbiota-D3): glycerol degradation to butanol
Organism: Eggerthella lenta DSM 2243
6 reactions and 6 genes.

reaction | equation | compartment | EC | gene rule | PMID
glyceraldehyde-3-phosphate dehydrogenase;NAD-dependent glyceraldehyde-3-phosphate dehydrogenase;NAD+-dependent glyceraldehyde-3-phosphate dehydrogenase;glyceraldehyde 3-phosphate dehydrogenase | D-glyceraldehyde 3-phosphate + NAD+ + phosphate ⇌ 3-phospho-D-glyceroyl-phosphate + NADH + H+ | system | 1.2.1.12 | gap | -
phosphoglycerate kinase;3-phosphoglycerate kinase | ATP + 3-phospho-D-glycerate ⇌ ADP + 3-phospho-D-glyceroyl-phosphate | system | 2.7.2.3 | LUA64_RS08320 | -
2,3-bisphosphoglycerate-independent phosphoglycerate mutase;2,3-bisphosphoglycerate-dependent phosphoglycerate mutase;cofactor-independent phosphoglycerate mutase | 2-phospho-D-glycerate ⇌ 3-phospho-D-glycerate | system | 5.4.2.12 | WP_015760784.1 | -
enolase;phosphoglycerate enolase;phosphopyruvate hydratase | 2-phospho-D-glycerate ⇌ phosphoenolpyruvate + H2O | system | 4.2.1.11 | WP_009609339.1 | -
pyruvate kinase | ADP + phosphoenolpyruvate + H+ → ATP + pyruvate | system | 2.7.1.40 | pyk | -
triose phosphate isomerase;D-glyceraldehyde-3-phosphate aldose-ketose-isomerase;triosephosphate isomerase;triose-phosphate isomerase | D-glyceraldehyde 3-phosphate ⇌ glycerone phosphate | system | 5.3.1.1 | tpiA | -

Genes: gap, WP_015760784.1, WP_009609339.1, tpiA, LUA64_RS08320, pyk